De Novo Triacylglycerol Biosynthesis TG(14:0/20:4(8Z,11Z,14Z,17Z)/20:3(8Z,11Z,14Z)) (PW141624)

Organism: Mus musculus
Category: Metabolic
Propagated by homology from PW033402

Summary
A triglyceride (TG, triacylglycerol, TAG, or triacylglyceride) is an ester derived from glycerol and three fatty acids. Triglycerides are the main constituents of body fat in humans and other animals, as well as vegetable fat. They are also present in the blood to enable the bidirectional transference of adipose fat and blood glucose from the liver, and are a major component of human skin oils. (Wikipedia) De novo biosynthesis of triglycerides is also known as the phosphatidic acid pathway, and it is mainly associated with the liver and adipose tissue. All membrane-localized enzymes are coloured dark green in the image. First, dihydroxyacetone phosphate (or glycerone phosphate) from glycolysis is used by the cytosolic enzyme glycerol-3-phosphate dehydrogenase [NAD(+)] to synthesize sn-glycerol 3-phosphate. Second, the mitochondrial outer membrane enzyme glycerol-3-phosphate acyltransferase esterifies an acyl-group to the sn-1 position of sn-glycerol 3-phosphate to form 1-acyl-sn-glycerol 3-phosphate (lysophosphatidic acid or LPA). The next three steps are localized to the endoplasmic reticulum membrane. The enzyme 1-acyl-sn-glycerol-3-phosphate acyltransferase converts LPA into phosphatidic acid (1,2-diacyl-sn-glycerol 3-phosphate) by esterifying an acyl-group to the sn-2 position of the glycerol backbone. Next, magnesium-dependent phosphatidate phosphatase catalyzes the conversion of phosphatidic acid into diacylglycerol. Last, the enzyme diacylglycerol O-acyltransferase synthesizes triacylglycerol from diacylglycerol and a fatty acyl-CoA.

Reactions among these elements
1. Dihydroxyacetone phosphate + NADH => Glycerol 3-phosphate + NAD; catalysed by Glycerol-3-phosphate dehydrogenase [NAD(+)], cytoplasmic (Gpd1)
2. Tetradecanoyl-CoA  + Glycerol 3-phosphate => Coenzyme A + LysoPA(14:0/0:0); catalysed by Glycerol-3-phosphate acyltransferase (Gpam), glycerol-3-phosphate acyltransferase
3. LysoPA(14:0/0:0) + Eicosatetraenoyl-CoA => Coenzyme A + PA(14:0/20:4(8Z,11Z,14Z,17Z)); catalysed by 1-Acyl-sn-glycerol-3-phosphate acyltransferase (Agpat2)
4. PA(14:0/20:4(8Z,11Z,14Z,17Z)) + Water => DG(14:0/20:4(8Z,11Z,14Z,17Z)/0:0) + Phosphate; catalysed by Phosphatidate phosphatase (Lpin1)
5. DG(14:0/20:4(8Z,11Z,14Z,17Z)/0:0) + Dihomo-γ-Linolenoyl-CoA => TG(14:0/20:4(8Z,11Z,14Z,17Z)/20:3(8Z,11Z,14Z)) + Coenzyme A; catalysed by Diacylglycerol O-acyltransferase

Proteins
Glycerol-3-phosphate dehydrogenase [NAD(+)], cytoplasmic (Gpd1, P13707); Glycerol-3-phosphate dehydrogenase [NAD(+)], cytoplasmic (Gpd1, Q5DTS5); Glycerol-3-phosphate acyltransferase; 1-acyl-sn-glycerol-3-phosphate acyltransferase

Genes in the diagram
Gpam, Agpat1, Lpin1, Dgat1

Metabolites
Coenzyme A; DG(14:0/20:4(8Z,11Z,14Z,17Z)/0:0); Dihomo-γ-Linolenoyl-CoA; Dihydroxyacetone phosphate; Eicosatetraenoyl-CoA; Glycerol 3-phosphate; Hydrogen Ion; LysoPA(14:0/0:0); NAD; NADH; PA(14:0/20:4(8Z,11Z,14Z,17Z)); Phosphate; Tetradecanoyl-CoA ; TG(14:0/20:4(8Z,11Z,14Z,17Z)/20:3(8Z,11Z,14Z)); Water